A KEGG organism pathway
Organism: Aquisalimonas sp. 2447 (Prokaryotes > Bacteria > other Gammaproteobacteria > Aquisalimonas) (part 1 of 8)
The steps and any description are KEGG's general ones. This genome's genes are matched to them by orthology.

Reaction sequence 1:
Step 1: Acetyl-[acyl-carrier protein] + Malonyl-[acyl-carrier protein] <=> Acetoacetyl-[acp]. Acetyl-[acyl-carrier protein] + Malonyl-[acyl-carrier protein] <=> Acetoacetyl-[acp] + CO2 + Acyl-carrier protein (R04355, EC 2.3.1.179, 2.3.1.41). Catalysed by 3-oxoacyl-[acyl-carrier-protein] synthase I: fabB (HC341_16750); 3-oxoacyl-[acyl-carrier-protein] synthase II: fabF (HC341_09955).
Step 2: Acetoacetyl-[acp] <=> (3R)-3-Hydroxybutanoyl-[acyl-carrier protein]. (3R)-3-Hydroxybutanoyl-[acyl-carrier protein] + NADP+ <=> Acetoacetyl-[acp] + NADPH + H+ (R04533, EC 1.1.1.100). Catalysed by 3-oxoacyl-[acyl-carrier protein] reductase: fabG (HC341_09965).
Step 3: (3R)-3-Hydroxybutanoyl-[acyl-carrier protein] <=> But-2-enoyl-[acyl-carrier protein]. (3R)-3-Hydroxybutanoyl-[acyl-carrier protein] <=> But-2-enoyl-[acyl-carrier protein] + H2O (R04428, EC 4.2.1.59). Catalysed by 3-hydroxyacyl-[acyl-carrier protein] dehydratase / trans-2-decenoyl-[acyl-carrier protein] isomerase: fabA (HC341_16745); 3-hydroxyacyl-[acyl-carrier-protein] dehydratase: fabZ (HC341_10450).
Step 4: But-2-enoyl-[acyl-carrier protein] <=> Butyryl-[acp]. Butyryl-[acp] + NAD+ <=> But-2-enoyl-[acyl-carrier protein] + NADH + H+ (R04429, EC 1.3.1.9). Catalysed by enoyl-[acyl-carrier protein] reductase I: HC341_12685, fabI (HC341_17115). Alternatively: Butyryl-[acp] + NADP+ <=> But-2-enoyl-[acyl-carrier protein] + NADPH + H+ (R04430, EC 1.3.1.10). Catalysed by enoyl-[acyl-carrier protein] reductase I: HC341_12685, fabI.
Step 5: Butyryl-[acp] + Malonyl-[acyl-carrier protein] <=> 3-Oxohexanoyl-[acp]. Butyryl-[acp] + Malonyl-[acyl-carrier protein] <=> 3-Oxohexanoyl-[acp] + CO2 + Acyl-carrier protein (R04952, EC 2.3.1.179, 2.3.1.41). Catalysed by 3-oxoacyl-[acyl-carrier-protein] synthase I: fabB; 3-oxoacyl-[acyl-carrier-protein] synthase II: fabF.
Step 6: 3-Oxohexanoyl-[acp] <=> (3R)-3-Hydroxyhexanoyl-[acyl-carrier protein]. (3R)-3-Hydroxyhexanoyl-[acyl-carrier protein] + NADP+ <=> 3-Oxohexanoyl-[acp] + NADPH + H+ (R04953, EC 1.1.1.100). Catalysed by 3-oxoacyl-[acyl-carrier protein] reductase: fabG.
Step 7: (3R)-3-Hydroxyhexanoyl-[acyl-carrier protein] <=> trans-Hex-2-enoyl-[acp]. (3R)-3-Hydroxyhexanoyl-[acyl-carrier protein] <=> trans-Hex-2-enoyl-[acp] + H2O (R04954, EC 4.2.1.59). Catalysed by 3-hydroxyacyl-[acyl-carrier protein] dehydratase / trans-2-decenoyl-[acyl-carrier protein] isomerase: fabA; 3-hydroxyacyl-[acyl-carrier-protein] dehydratase: fabZ.
Step 8: trans-Hex-2-enoyl-[acp] <=> Hexanoyl-[acp]. Hexanoyl-[acp] + NAD+ <=> trans-Hex-2-enoyl-[acp] + NADH + H+ (R04955, EC 1.3.1.9). Catalysed by enoyl-[acyl-carrier protein] reductase I: HC341_12685, fabI. Alternatively: Hexanoyl-[acp] + NADP+ <=> trans-Hex-2-enoyl-[acp] + NADPH + H+ (R04956, EC 1.3.1.10). Catalysed by enoyl-[acyl-carrier protein] reductase I: HC341_12685, fabI.
Step 9: Hexanoyl-[acp] + Malonyl-[acyl-carrier protein] <=> 3-Oxooctanoyl-[acp]. Hexanoyl-[acp] + Malonyl-[acyl-carrier protein] <=> 3-Oxooctanoyl-[acp] + CO2 + Acyl-carrier protein (R04957, EC 2.3.1.179, 2.3.1.41). Catalysed by 3-oxoacyl-[acyl-carrier-protein] synthase I: fabB; 3-oxoacyl-[acyl-carrier-protein] synthase II: fabF.
Step 10: 3-Oxooctanoyl-[acp] <=> (3R)-3-Hydroxyoctanoyl-[acyl-carrier protein]. (3R)-3-Hydroxyoctanoyl-[acyl-carrier protein] + NADP+ <=> 3-Oxooctanoyl-[acp] + NADPH + H+ (R04536, EC 1.1.1.100). Catalysed by 3-oxoacyl-[acyl-carrier protein] reductase: fabG.
Step 11: (3R)-3-Hydroxyoctanoyl-[acyl-carrier protein] <=> trans-Oct-2-enoyl-[acp]. (3R)-3-Hydroxyoctanoyl-[acyl-carrier protein] <=> trans-Oct-2-enoyl-[acp] + H2O (R04537, EC 4.2.1.59). Catalysed by 3-hydroxyacyl-[acyl-carrier protein] dehydratase / trans-2-decenoyl-[acyl-carrier protein] isomerase: fabA; 3-hydroxyacyl-[acyl-carrier-protein] dehydratase: fabZ.
Step 12: trans-Oct-2-enoyl-[acp] <=> Octanoyl-[acp]. Octanoyl-[acp] + NAD+ <=> trans-Oct-2-enoyl-[acp] + NADH + H+ (R04958, EC 1.3.1.9). Catalysed by enoyl-[acyl-carrier protein] reductase I: HC341_12685, fabI. Alternatively: Octanoyl-[acp] + NADP+ <=> trans-Oct-2-enoyl-[acp] + NADPH + H+ (R04959, EC 1.3.1.10). Catalysed by enoyl-[acyl-carrier protein] reductase I: HC341_12685, fabI.
Step 13: Octanoyl-[acp] + Malonyl-[acyl-carrier protein] <=> 3-Oxodecanoyl-[acp]. Octanoyl-[acp] + Malonyl-[acyl-carrier protein] <=> 3-Oxodecanoyl-[acp] + CO2 + Acyl-carrier protein (R04960, EC 2.3.1.179, 2.3.1.41). Catalysed by 3-oxoacyl-[acyl-carrier-protein] synthase I: fabB; 3-oxoacyl-[acyl-carrier-protein] synthase II: fabF.
Step 14: 3-Oxodecanoyl-[acp] <=> (3R)-3-Hydroxydecanoyl-[acyl-carrier protein]. (3R)-3-Hydroxydecanoyl-[acyl-carrier protein] + NADP+ <=> 3-Oxodecanoyl-[acp] + NADPH (R04534, EC 1.1.1.100). Catalysed by 3-oxoacyl-[acyl-carrier protein] reductase: fabG.
Step 15: (3R)-3-Hydroxydecanoyl-[acyl-carrier protein] <=> trans-Dec-2-enoyl-[acp]. (3R)-3-Hydroxydecanoyl-[acyl-carrier protein] <=> trans-Dec-2-enoyl-[acp] + H2O (R04535, EC 4.2.1.59). Catalysed by 3-hydroxyacyl-[acyl-carrier protein] dehydratase / trans-2-decenoyl-[acyl-carrier protein] isomerase: fabA; 3-hydroxyacyl-[acyl-carrier-protein] dehydratase: fabZ.
Step 16: trans-Dec-2-enoyl-[acp] <=> Decanoyl-[acp]. Decanoyl-[acp] + NAD+ <=> trans-Dec-2-enoyl-[acp] + NADH + H+ (R04961, EC 1.3.1.9). Catalysed by enoyl-[acyl-carrier protein] reductase I: HC341_12685, fabI. Alternatively: Decanoyl-[acp] + NADP+ <=> trans-Dec-2-enoyl-[acp] + NADPH + H+ (R04962, EC 1.3.1.10). Catalysed by enoyl-[acyl-carrier protein] reductase I: HC341_12685, fabI.
Step 17: Decanoyl-[acp] + Malonyl-[acyl-carrier protein] <=> 3-Oxododecanoyl-[acp]. Decanoyl-[acp] + Malonyl-[acyl-carrier protein] <=> 3-Oxododecanoyl-[acp] + CO2 + Acyl-carrier protein (R04963, EC 2.3.1.179, 2.3.1.41). Catalysed by 3-oxoacyl-[acyl-carrier-protein] synthase I: fabB; 3-oxoacyl-[acyl-carrier-protein] synthase II: fabF.
Step 18: 3-Oxododecanoyl-[acp] <=> (3R)-3-Hydroxydodecanoyl-[acyl-carrier protein]. (3R)-3-Hydroxydodecanoyl-[acyl-carrier protein] + NADP+ <=> 3-Oxododecanoyl-[acp] + NADPH + H+ (R04964, EC 1.1.1.100). Catalysed by 3-oxoacyl-[acyl-carrier protein] reductase: fabG.
Step 19: (3R)-3-Hydroxydodecanoyl-[acyl-carrier protein] <=> trans-Dodec-2-enoyl-[acp]. (3R)-3-Hydroxydodecanoyl-[acyl-carrier protein] <=> trans-Dodec-2-enoyl-[acp] + H2O (R04965, EC 4.2.1.59). Catalysed by 3-hydroxyacyl-[acyl-carrier protein] dehydratase / trans-2-decenoyl-[acyl-carrier protein] isomerase: fabA; 3-hydroxyacyl-[acyl-carrier-protein] dehydratase: fabZ.
Step 20: trans-Dodec-2-enoyl-[acp] <=> Dodecanoyl-[acyl-carrier protein]. Dodecanoyl-[acyl-carrier protein] + NAD+ <=> trans-Dodec-2-enoyl-[acp] + NADH + H+ (R04724, EC 1.3.1.9). Catalysed by enoyl-[acyl-carrier protein] reductase I: HC341_12685, fabI. Alternatively: Dodecanoyl-[acyl-carrier protein] + NADP+ <=> trans-Dodec-2-enoyl-[acp] + NADPH + H+ (R04725, EC 1.3.1.10). Catalysed by enoyl-[acyl-carrier protein] reductase I: HC341_12685, fabI.
Step 21: Dodecanoyl-[acyl-carrier protein] + Malonyl-[acyl-carrier protein] <=> 3-Oxotetradecanoyl-[acp]. Dodecanoyl-[acyl-carrier protein] + Malonyl-[acyl-carrier protein] <=> 3-Oxotetradecanoyl-[acp] + CO2 + Acyl-carrier protein (R04726, EC 2.3.1.179, 2.3.1.41). Catalysed by 3-oxoacyl-[acyl-carrier-protein] synthase I: fabB; 3-oxoacyl-[acyl-carrier-protein] synthase II: fabF.
Step 22: 3-Oxotetradecanoyl-[acp] <=> (3R)-3-Hydroxytetradecanoyl-[acyl-carrier protein]. (3R)-3-Hydroxytetradecanoyl-[acyl-carrier protein] + NADP+ <=> 3-Oxotetradecanoyl-[acp] + NADPH + H+ (R04566, EC 1.1.1.100). Catalysed by 3-oxoacyl-[acyl-carrier protein] reductase: fabG.
Step 23: (3R)-3-Hydroxytetradecanoyl-[acyl-carrier protein] <=> trans-Tetradec-2-enoyl-[acp]. (3R)-3-Hydroxytetradecanoyl-[acyl-carrier protein] <=> trans-Tetradec-2-enoyl-[acp] + H2O (R04568, EC 4.2.1.59). Catalysed by 3-hydroxyacyl-[acyl-carrier protein] dehydratase / trans-2-decenoyl-[acyl-carrier protein] isomerase: fabA; 3-hydroxyacyl-[acyl-carrier-protein] dehydratase: fabZ.
Step 24: trans-Tetradec-2-enoyl-[acp] <=> Tetradecanoyl-[acp]. Tetradecanoyl-[acp] + NAD+ <=> trans-Tetradec-2-enoyl-[acp] + NADH + H+ (R04966, EC 1.3.1.9). Catalysed by enoyl-[acyl-carrier protein] reductase I: HC341_12685, fabI. Alternatively: Tetradecanoyl-[acp] + NADP+ <=> trans-Tetradec-2-enoyl-[acp] + NADPH + H+ (R04967, EC 1.3.1.10). Catalysed by enoyl-[acyl-carrier protein] reductase I: HC341_12685, fabI.
Step 25: Tetradecanoyl-[acp] + Malonyl-[acyl-carrier protein] <=> 3-Oxohexadecanoyl-[acp]. Tetradecanoyl-[acp] + Malonyl-[acyl-carrier protein] <=> 3-Oxohexadecanoyl-[acp] + CO2 + Acyl-carrier protein (R04968, EC 2.3.1.179, 2.3.1.41). Catalysed by 3-oxoacyl-[acyl-carrier-protein] synthase I: fabB; 3-oxoacyl-[acyl-carrier-protein] synthase II: fabF.
Step 26: 3-Oxohexadecanoyl-[acp] <=> (3R)-3-Hydroxypalmitoyl-[acyl-carrier protein]. (3R)-3-Hydroxypalmitoyl-[acyl-carrier protein] + NADP+ <=> 3-Oxohexadecanoyl-[acp] + NADPH + H+ (R04543, EC 1.1.1.100). Catalysed by 3-oxoacyl-[acyl-carrier protein] reductase: fabG.
Step 27: (3R)-3-Hydroxypalmitoyl-[acyl-carrier protein] <=> trans-Hexadec-2-enoyl-[acp]. (3R)-3-Hydroxypalmitoyl-[acyl-carrier protein] <=> trans-Hexadec-2-enoyl-[acp] + H2O (R04544, EC 4.2.1.59). Catalysed by 3-hydroxyacyl-[acyl-carrier protein] dehydratase / trans-2-decenoyl-[acyl-carrier protein] isomerase: fabA; 3-hydroxyacyl-[acyl-carrier-protein] dehydratase: fabZ.
Step 28: trans-Hexadec-2-enoyl-[acp] <=> Hexadecanoyl-[acp]. Hexadecanoyl-[acp] + NAD+ <=> trans-Hexadec-2-enoyl-[acp] + NADH + H+ (R04969, EC 1.3.1.9). Catalysed by enoyl-[acyl-carrier protein] reductase I: HC341_12685, fabI. Alternatively: Hexadecanoyl-[acp] + NADP+ <=> trans-Hexadec-2-enoyl-[acp] + NADPH + H+ (R04970, EC 1.3.1.10). Catalysed by enoyl-[acyl-carrier protein] reductase I: HC341_12685, fabI.

Reaction sequence 2:
Step 1: Palmitoyl-CoA <=> trans-Hexadec-2-enoyl-CoA. Palmitoyl-CoA + FAD <=> trans-Hexadec-2-enoyl-CoA + FADH2 (R01279, EC 1.3.8.7, 1.3.8.8, 1.3.99.-). Catalysed by acyl-CoA dehydrogenase: HC341_04770, HC341_11390, HC341_11760, HC341_13645, HC341_18195; long-chain-acyl-CoA dehydrogenase: HC341_14835; acyl-CoA dehydrogenase: HC341_02490.
Step 2: trans-Hexadec-2-enoyl-CoA <=> (S)-3-Hydroxyhexadecanoyl-CoA. (S)-3-Hydroxyhexadecanoyl-CoA <=> trans-Hexadec-2-enoyl-CoA + H2O (R04738, EC 4.2.1.17). Catalysed by enoyl-CoA hydratase: HC341_14870; 3-hydroxyacyl-CoA dehydrogenase / enoyl-CoA hydratase / 3-hydroxybutyryl-CoA epimerase: fadJ (HC341_07915), HC341_10725.
Step 3: (S)-3-Hydroxyhexadecanoyl-CoA <=> 3-Oxopalmitoyl-CoA. (S)-3-Hydroxyhexadecanoyl-CoA + NAD+ <=> 3-Oxopalmitoyl-CoA + NADH + H+ (R04737, EC 1.1.1.35). Catalysed by 3-hydroxyacyl-CoA dehydrogenase / enoyl-CoA hydratase / 3-hydroxybutyryl-CoA epimerase: fadJ, HC341_10725; 3-hydroxyacyl-CoA dehydrogenase: HC341_05195, HC341_17230.
Step 4: 3-Oxopalmitoyl-CoA <=> Tetradecanoyl-CoA + Acetyl-CoA. Tetradecanoyl-CoA + Acetyl-CoA <=> CoA + 3-Oxopalmitoyl-CoA (R03991, EC 2.3.1.16). Catalysed by acetyl-CoA acyltransferase: fadI (HC341_07920).
Step 5: Tetradecanoyl-CoA <=> trans-Tetradec-2-enoyl-CoA. Tetradecanoyl-CoA + FAD <=> trans-Tetradec-2-enoyl-CoA + FADH2 (R03990, EC 1.3.8.7, 1.3.8.8, 1.3.99.-). Catalysed by acyl-CoA dehydrogenase: HC341_04770, HC341_11390, HC341_11760, HC341_13645, HC341_18195; long-chain-acyl-CoA dehydrogenase: HC341_14835; acyl-CoA dehydrogenase: HC341_02490.
Step 6: trans-Tetradec-2-enoyl-CoA <=> (S)-3-Hydroxytetradecanoyl-CoA. (S)-3-Hydroxytetradecanoyl-CoA <=> trans-Tetradec-2-enoyl-CoA + H2O (R04740, EC 4.2.1.17). Catalysed by enoyl-CoA hydratase: HC341_14870; 3-hydroxyacyl-CoA dehydrogenase / enoyl-CoA hydratase / 3-hydroxybutyryl-CoA epimerase: fadJ, HC341_10725.
Step 7: (S)-3-Hydroxytetradecanoyl-CoA <=> 3-Oxotetradecanoyl-CoA. (S)-3-Hydroxytetradecanoyl-CoA + NAD+ <=> 3-Oxotetradecanoyl-CoA + NADH (R04739, EC 1.1.1.35). Catalysed by 3-hydroxyacyl-CoA dehydrogenase / enoyl-CoA hydratase / 3-hydroxybutyryl-CoA epimerase: fadJ, HC341_10725; 3-hydroxyacyl-CoA dehydrogenase: HC341_05195, HC341_17230.
Step 8: 3-Oxotetradecanoyl-CoA <=> Lauroyl-CoA + Acetyl-CoA. Lauroyl-CoA + Acetyl-CoA <=> CoA + 3-Oxotetradecanoyl-CoA (R03858, EC 2.3.1.16). Catalysed by acetyl-CoA acyltransferase: fadI.
Step 9: Lauroyl-CoA <=> 2-trans-Dodecenoyl-CoA. Lauroyl-CoA + FAD <=> 2-trans-Dodecenoyl-CoA + FADH2 (R03857, EC 1.3.8.7, 1.3.8.8, 1.3.99.-). Catalysed by acyl-CoA dehydrogenase: HC341_04770, HC341_11390, HC341_11760, HC341_13645, HC341_18195; long-chain-acyl-CoA dehydrogenase: HC341_14835; acyl-CoA dehydrogenase: HC341_02490.
Step 10: 2-trans-Dodecenoyl-CoA <=> (S)-3-Hydroxydodecanoyl-CoA. (S)-3-Hydroxydodecanoyl-CoA <=> 2-trans-Dodecenoyl-CoA + H2O (R04170, EC 4.2.1.17). Catalysed by enoyl-CoA hydratase: HC341_14870; 3-hydroxyacyl-CoA dehydrogenase / enoyl-CoA hydratase / 3-hydroxybutyryl-CoA epimerase: fadJ, HC341_10725.
Step 11: (S)-3-Hydroxydodecanoyl-CoA <=> 3-Oxododecanoyl-CoA. (S)-3-Hydroxydodecanoyl-CoA + NAD+ <=> 3-Oxododecanoyl-CoA + NADH + H+ (R04741, EC 1.1.1.35). Catalysed by 3-hydroxyacyl-CoA dehydrogenase / enoyl-CoA hydratase / 3-hydroxybutyryl-CoA epimerase: fadJ, HC341_10725; 3-hydroxyacyl-CoA dehydrogenase: HC341_05195, HC341_17230.
Step 12: 3-Oxododecanoyl-CoA <=> Decanoyl-CoA + Acetyl-CoA. Decanoyl-CoA + Acetyl-CoA <=> CoA + 3-Oxododecanoyl-CoA (R04742, EC 2.3.1.16). Catalysed by acetyl-CoA acyltransferase: fadI.
Step 13: Decanoyl-CoA <=> trans-Dec-2-enoyl-CoA. Decanoyl-CoA + FAD <=> trans-Dec-2-enoyl-CoA + FADH2 (R04754, EC 1.3.8.7, 1.3.8.8, 1.3.99.-). Catalysed by acyl-CoA dehydrogenase: HC341_04770, HC341_11390, HC341_11760, HC341_13645, HC341_18195; long-chain-acyl-CoA dehydrogenase: HC341_14835; acyl-CoA dehydrogenase: HC341_02490.
Step 14: trans-Dec-2-enoyl-CoA <=> (S)-Hydroxydecanoyl-CoA. (S)-Hydroxydecanoyl-CoA <=> trans-Dec-2-enoyl-CoA + H2O (R04744, EC 4.2.1.17). Catalysed by enoyl-CoA hydratase: HC341_14870; 3-hydroxyacyl-CoA dehydrogenase / enoyl-CoA hydratase / 3-hydroxybutyryl-CoA epimerase: fadJ, HC341_10725.
Step 15: (S)-Hydroxydecanoyl-CoA <=> 3-Oxodecanoyl-CoA. (S)-Hydroxydecanoyl-CoA + NAD+ <=> 3-Oxodecanoyl-CoA + NADH + H+ (R04743, EC 1.1.1.35). Catalysed by 3-hydroxyacyl-CoA dehydrogenase: HC341_05195, HC341_17230.
Step 16: 3-Oxodecanoyl-CoA <=> Octanoyl-CoA + Acetyl-CoA. Octanoyl-CoA + Acetyl-CoA <=> CoA + 3-Oxodecanoyl-CoA (R03778, EC 2.3.1.16). Catalysed by acetyl-CoA acyltransferase: fadI.
Step 17: Octanoyl-CoA <=> trans-Oct-2-enoyl-CoA. Octanoyl-CoA + FAD <=> trans-Oct-2-enoyl-CoA + FADH2 (R03777, EC 1.3.8.7, 1.3.8.8, 1.3.99.-). Catalysed by acyl-CoA dehydrogenase: HC341_04770, HC341_11390, HC341_11760, HC341_13645, HC341_18195; long-chain-acyl-CoA dehydrogenase: HC341_14835; acyl-CoA dehydrogenase: HC341_02490.
Step 18: trans-Oct-2-enoyl-CoA <=> (S)-3-Hydroxyoctanoyl-CoA. (S)-3-Hydroxyoctanoyl-CoA <=> trans-Oct-2-enoyl-CoA + H2O (R04746, EC 4.2.1.17). Catalysed by enoyl-CoA hydratase: HC341_14870; 3-hydroxyacyl-CoA dehydrogenase / enoyl-CoA hydratase / 3-hydroxybutyryl-CoA epimerase: fadJ, HC341_10725.
Step 19: (S)-3-Hydroxyoctanoyl-CoA <=> 3-Oxooctanoyl-CoA. (S)-3-Hydroxyoctanoyl-CoA + NAD+ <=> 3-Oxooctanoyl-CoA + NADH + H+ (R04745, EC 1.1.1.35). Catalysed by 3-hydroxyacyl-CoA dehydrogenase / enoyl-CoA hydratase / 3-hydroxybutyryl-CoA epimerase: fadJ, HC341_10725; 3-hydroxyacyl-CoA dehydrogenase: HC341_05195, HC341_17230.
Step 20: 3-Oxooctanoyl-CoA <=> Hexanoyl-CoA + Acetyl-CoA. Hexanoyl-CoA + Acetyl-CoA <=> CoA + 3-Oxooctanoyl-CoA (R04747, EC 2.3.1.16). Catalysed by acetyl-CoA acyltransferase: fadI.
Step 21: Hexanoyl-CoA <=> trans-Hex-2-enoyl-CoA. Hexanoyl-CoA + FAD <=> trans-Hex-2-enoyl-CoA + FADH2 (R04751, EC 1.3.8.7, 1.3.8.8, 1.3.99.-). Catalysed by acyl-CoA dehydrogenase: HC341_04770, HC341_11390, HC341_11760, HC341_13645, HC341_18195; long-chain-acyl-CoA dehydrogenase: HC341_14835; acyl-CoA dehydrogenase: HC341_02490.
Step 22: trans-Hex-2-enoyl-CoA <=> (S)-Hydroxyhexanoyl-CoA. (S)-Hydroxyhexanoyl-CoA <=> trans-Hex-2-enoyl-CoA + H2O (R04749, EC 4.2.1.17). Catalysed by enoyl-CoA hydratase: HC341_14870; 3-hydroxyacyl-CoA dehydrogenase / enoyl-CoA hydratase / 3-hydroxybutyryl-CoA epimerase: fadJ, HC341_10725.
Step 23: (S)-Hydroxyhexanoyl-CoA <=> 3-Oxohexanoyl-CoA. (S)-Hydroxyhexanoyl-CoA + NAD+ <=> 3-Oxohexanoyl-CoA + NADH + H+ (R04748, EC 1.1.1.35). Catalysed by 3-hydroxyacyl-CoA dehydrogenase / enoyl-CoA hydratase / 3-hydroxybutyryl-CoA epimerase: fadJ, HC341_10725; 3-hydroxyacyl-CoA dehydrogenase: HC341_05195, HC341_17230.
Step 24: 3-Oxohexanoyl-CoA <=> Butanoyl-CoA + Acetyl-CoA. Acetyl-CoA + Butanoyl-CoA <=> CoA + 3-Oxohexanoyl-CoA (R01177, EC 2.3.1.16, 2.3.1.9). Catalysed by acetyl-CoA C-acetyltransferase: HC341_02335, HC341_03060, HC341_05190, HC341_06605, HC341_14020, HC341_14850, HC341_17355; acetyl-CoA acyltransferase: fadI.
Step 25: Butanoyl-CoA <=> Crotonoyl-CoA. Butanoyl-CoA + FAD <=> FADH2 + Crotonoyl-CoA (R01175, EC 1.3.8.7, 1.3.99.-). Catalysed by acyl-CoA dehydrogenase: HC341_04770, HC341_11390, HC341_11760, HC341_13645, HC341_18195; acyl-CoA dehydrogenase: HC341_02490.
Step 26: Crotonoyl-CoA <=> (S)-3-Hydroxybutanoyl-CoA. (S)-3-Hydroxybutanoyl-CoA <=> Crotonoyl-CoA + H2O (R03026, EC 4.2.1.17). Catalysed by enoyl-CoA hydratase: HC341_14870; 3-hydroxyacyl-CoA dehydrogenase / enoyl-CoA hydratase / 3-hydroxybutyryl-CoA epimerase: fadJ, HC341_10725.
Step 27: (S)-3-Hydroxybutanoyl-CoA <=> Acetoacetyl-CoA. (S)-3-Hydroxybutanoyl-CoA + NAD+ <=> Acetoacetyl-CoA + NADH + H+ (R01975, EC 1.1.1.35). Catalysed by 3-hydroxyacyl-CoA dehydrogenase / enoyl-CoA hydratase / 3-hydroxybutyryl-CoA epimerase: fadJ, HC341_10725; 3-hydroxyacyl-CoA dehydrogenase: HC341_05195, HC341_17230.
Step 28: Acetoacetyl-CoA <=> Acetyl-CoA. 2 Acetyl-CoA <=> CoA + Acetoacetyl-CoA (R00238, EC 2.3.1.16, 2.3.1.9). Catalysed by acetyl-CoA C-acetyltransferase: HC341_02335, HC341_03060, HC341_05190, HC341_06605, HC341_14020, HC341_14850, HC341_17355; acetyl-CoA acyltransferase: fadI.

Reaction sequence 3:
Step 1: Acetyl-CoA + Oxaloacetate <=> Citrate. Citrate + CoA <=> Acetyl-CoA + H2O + Oxaloacetate (R00351, EC 2.3.3.1, 2.3.3.5). Catalysed by citrate synthase: HC341_01065; 2-methylcitrate synthase: prpC (HC341_00470).
Step 2: Citrate <=> Isocitrate. Citrate <=> cis-Aconitate + H2O (R01325, EC 4.2.1.3). Catalysed by aconitate hydratase: acnA (HC341_04045), acnA (HC341_09530). Then: Isocitrate <=> cis-Aconitate + H2O (R01900, EC 4.2.1.3). Catalysed by aconitate hydratase: acnA. Alternatively: Citrate <=> Isocitrate (R01324, EC 4.2.1.3). Catalysed by aconitate hydratase: acnA.
Step 3: Isocitrate <=> 2-Oxoglutarate. Isocitrate + NADP+ <=> Oxalosuccinate + NADPH + H+ (R01899, EC 1.1.1.42). Catalysed by isocitrate dehydrogenase: HC341_06525, icd (HC341_17360). Then: Oxalosuccinate <=> 2-Oxoglutarate + CO2 (R00268, EC 1.1.1.42). Catalysed by isocitrate dehydrogenase: HC341_06525, icd. Alternatively: Isocitrate + NADP+ <=> 2-Oxoglutarate + CO2 + NADPH + H+ (R00267, EC 1.1.1.42). Catalysed by isocitrate dehydrogenase: HC341_06525, icd.
Step 4: 2-Oxoglutarate + Enzyme N6-(lipoyl)lysine => [Dihydrolipoyllysine-residue succinyltransferase] S-succinyldihydrolipoyllysine. 2-Oxoglutarate + Thiamin diphosphate <=> 3-Carboxy-1-hydroxypropyl-ThPP + CO2 (R00621, EC 1.2.4.2). Catalysed by 2-oxoglutarate dehydrogenase E1 component: HC341_00445. Then: 3-Carboxy-1-hydroxypropyl-ThPP + Enzyme N6-(lipoyl)lysine <=> [Dihydrolipoyllysine-residue succinyltransferase] S-succinyldihydrolipoyllysine + Thiamin diphosphate (R03316, EC 1.2.4.2). Catalysed by 2-oxoglutarate dehydrogenase E1 component: HC341_00445. Alternatively: 2-Oxoglutarate + Enzyme N6-(lipoyl)lysine <=> [Dihydrolipoyllysine-residue succinyltransferase] S-succinyldihydrolipoyllysine + CO2 (R01700, EC 1.2.4.2). Catalysed by 2-oxoglutarate dehydrogenase E1 component: HC341_00445.
Step 5: [Dihydrolipoyllysine-residue succinyltransferase] S-succinyldihydrolipoyllysine => Succinyl-CoA + Enzyme N6-(dihydrolipoyl)lysine. Succinyl-CoA + Enzyme N6-(dihydrolipoyl)lysine <=> CoA + [Dihydrolipoyllysine-residue succinyltransferase] S-succinyldihydrolipoyllysine (R02570, EC 2.3.1.61). Catalysed by 2-oxoglutarate dehydrogenase E2 component (dihydrolipoamide succinyltransferase): odhB (HC341_00450).
Step 6: Enzyme N6-(dihydrolipoyl)lysine <=> Enzyme N6-(lipoyl)lysine. Enzyme N6-(dihydrolipoyl)lysine + NAD+ <=> Enzyme N6-(lipoyl)lysine + NADH + H+ (R07618, EC 1.8.1.4). Catalysed by dihydrolipoyl dehydrogenase: lpdA (HC341_00270), lpdA (HC341_00455), HC341_07500.
Step 7: Succinyl-CoA <=> Succinate. ATP + Succinate + CoA <=> ADP + Orthophosphate + Succinyl-CoA (R00405, EC 6.2.1.5). Catalysed by succinyl-CoA synthetase alpha subunit: sucD (HC341_15655); succinyl-CoA synthetase beta subunit: sucC (HC341_15660).
Step 8: Succinate <=> Fumarate. Quinone + Succinate <=> Hydroquinone + Fumarate (R02164, EC 1.3.5.1). Catalysed by succinate dehydrogenase flavoprotein subunit: HC341_09685; succinate dehydrogenase iron-sulfur subunit: HC341_09690; succinate dehydrogenase cytochrome b subunit: sdhC (HC341_09675); succinate dehydrogenase membrane anchor subunit: sdhD (HC341_09680).
Step 9: Fumarate <=> (S)-Malate. (S)-Malate <=> Fumarate + H2O (R01082, EC 4.2.1.2). Catalysed by fumarate hydratase, class I: HC341_13115; fumarate hydratase, class II: HC341_09810.
Step 10: (S)-Malate <=> Oxaloacetate. (S)-Malate + NAD+ <=> Oxaloacetate + NADH + H+ (R00342, EC 1.1.1.37). Catalysed by malate dehydrogenase: HC341_14935.

Reaction sequence 4:
Step 1: Pyruvate <=> (S)-2-Acetolactate. (S)-2-Acetolactate + CO2 <=> 2 Pyruvate (R00226, EC 2.2.1.6). Catalysed by acetolactate synthase I/II/III large subunit: ilvB (HC341_03680), HC341_13935; acetolactate synthase I/III small subunit: ilvN (HC341_13010).
Step 2: (S)-2-Acetolactate <=> 3-Hydroxy-3-methyl-2-oxobutanoic acid (R05071, EC 1.1.1.86). Catalysed by ketol-acid reductoisomerase: ilvC (HC341_13005).
Step 3: 3-Hydroxy-3-methyl-2-oxobutanoic acid => (R)-2,3-Dihydroxy-3-methylbutanoate. (R)-2,3-Dihydroxy-3-methylbutanoate + NADP+ <=> 3-Hydroxy-3-methyl-2-oxobutanoic acid + NADPH + H+ (R04440, EC 1.1.1.86). Catalysed by ketol-acid reductoisomerase: ilvC.
- Alternative to steps 2-3: (S)-2-Acetolactate => (R)-2,3-Dihydroxy-3-methylbutanoate. (R)-2,3-Dihydroxy-3-methylbutanoate + NADP+ <=> (S)-2-Acetolactate + NADPH + H+ (R04439, EC 1.1.1.86). Catalysed by ketol-acid reductoisomerase: ilvC.
Step 4: (R)-2,3-Dihydroxy-3-methylbutanoate <=> 3-Methyl-2-oxobutanoic acid. (R)-2,3-Dihydroxy-3-methylbutanoate <=> 3-Methyl-2-oxobutanoic acid + H2O (R04441, EC 4.2.1.9). Catalysed by dihydroxy-acid dehydratase: ilvD (HC341_02405).
Step 5: 3-Methyl-2-oxobutanoic acid <=> L-Valine. L-Valine + 2-Oxoglutarate <=> 3-Methyl-2-oxobutanoic acid + L-Glutamate (R01214, EC 2.6.1.42). Catalysed by branched-chain amino acid aminotransferase: HC341_17730.
Step 6: New starting compound: 2-Oxobutanoate <=> (S)-2-Aceto-2-hydroxybutanoate. Pyruvate + 2-Oxobutanoate <=> (S)-2-Aceto-2-hydroxybutanoate + CO2 (R08648, EC 2.2.1.6). Catalysed by acetolactate synthase I/II/III large subunit: ilvB, HC341_13935; acetolactate synthase I/III small subunit: ilvN.
Step 7: (S)-2-Aceto-2-hydroxybutanoate <=> (R)-3-Hydroxy-3-methyl-2-oxopentanoate (R05069, EC 1.1.1.86). Catalysed by ketol-acid reductoisomerase: ilvC.
Step 8: (R)-3-Hydroxy-3-methyl-2-oxopentanoate => (R)-2,3-Dihydroxy-3-methylpentanoate. (R)-2,3-Dihydroxy-3-methylpentanoate + NADP+ <=> (R)-3-Hydroxy-3-methyl-2-oxopentanoate + NADPH + H+ (R05068, EC 1.1.1.86). Catalysed by ketol-acid reductoisomerase: ilvC.
Step 9: (R)-2,3-Dihydroxy-3-methylpentanoate <=> (S)-3-Methyl-2-oxopentanoic acid. (R)-2,3-Dihydroxy-3-methylpentanoate <=> (S)-3-Methyl-2-oxopentanoic acid + H2O (R05070, EC 4.2.1.9). Catalysed by dihydroxy-acid dehydratase: ilvD.
Step 10: (S)-3-Methyl-2-oxopentanoic acid <=> L-Isoleucine. L-Isoleucine + 2-Oxoglutarate <=> (S)-3-Methyl-2-oxopentanoic acid + L-Glutamate (R02199, EC 2.6.1.42). Catalysed by branched-chain amino acid aminotransferase: HC341_17730.

Reaction sequence 5:
Step 1: 5-Phospho-alpha-D-ribose 1-diphosphate + L-Glutamine <=> 5-Phosphoribosylamine. 5-Phosphoribosylamine + Diphosphate + L-Glutamate <=> L-Glutamine + 5-Phospho-alpha-D-ribose 1-diphosphate + H2O (R01072, EC 2.4.2.14). Catalysed by amidophosphoribosyltransferase: purF (HC341_05450).
Step 2: 5-Phosphoribosylamine <=> 5'-Phosphoribosylglycinamide. ATP + 5-Phosphoribosylamine + Glycine <=> ADP + Orthophosphate + 5'-Phosphoribosylglycinamide (R04144, EC 6.3.4.13). Catalysed by phosphoribosylamine---glycine ligase: purD (HC341_15430).
Step 3: 5'-Phosphoribosylglycinamide <=> 5'-Phosphoribosyl-N-formylglycinamide. 10-Formyltetrahydrofolate + 5'-Phosphoribosylglycinamide <=> Tetrahydrofolate + 5'-Phosphoribosyl-N-formylglycinamide (R04325, EC 2.1.2.2). Catalysed by phosphoribosylglycinamide formyltransferase 1: purN (HC341_05610).
Step 4: 5'-Phosphoribosyl-N-formylglycinamide <=> 2-(Formamido)-N1-(5'-phosphoribosyl)acetamidine. ATP + 5'-Phosphoribosyl-N-formylglycinamide + L-Glutamine + H2O <=> ADP + Orthophosphate + 2-(Formamido)-N1-(5'-phosphoribosyl)acetamidine + L-Glutamate (R04463, EC 6.3.5.3). Catalysed by phosphoribosylformylglycinamidine synthase: purL (HC341_02385).
Step 5: 2-(Formamido)-N1-(5'-phosphoribosyl)acetamidine <=> Aminoimidazole ribotide. ATP + 2-(Formamido)-N1-(5'-phosphoribosyl)acetamidine <=> ADP + Orthophosphate + Aminoimidazole ribotide (R04208, EC 6.3.3.1). Catalysed by phosphoribosylformylglycinamidine cyclo-ligase: purM (HC341_05615).
Step 6: Aminoimidazole ribotide <=> 5-Carboxyamino-1-(5-phospho-D-ribosyl)imidazole. ATP + Aminoimidazole ribotide + HCO3- <=> ADP + Orthophosphate + 5-Carboxyamino-1-(5-phospho-D-ribosyl)imidazole (R07404, EC 6.3.4.18). Catalysed by 5-(carboxyamino)imidazole ribonucleotide synthase: HC341_17155.
Step 7: 5-Carboxyamino-1-(5-phospho-D-ribosyl)imidazole <=> 1-(5-Phospho-D-ribosyl)-5-amino-4-imidazolecarboxylate (R07405, EC 5.4.99.18). Catalysed by 5-(carboxyamino)imidazole ribonucleotide mutase: purE (HC341_17160).
Step 8: 1-(5-Phospho-D-ribosyl)-5-amino-4-imidazolecarboxylate <=> 1-(5'-Phosphoribosyl)-5-amino-4-(N-succinocarboxamide)-imidazole. ATP + 1-(5-Phospho-D-ribosyl)-5-amino-4-imidazolecarboxylate + L-Aspartate <=> ADP + Orthophosphate + 1-(5'-Phosphoribosyl)-5-amino-4-(N-succinocarboxamide)-imidazole (R04591, EC 6.3.2.6). Catalysed by phosphoribosylaminoimidazole-succinocarboxamide synthase: HC341_02630.
Step 9: 1-(5'-Phosphoribosyl)-5-amino-4-(N-succinocarboxamide)-imidazole <=> 1-(5'-Phosphoribosyl)-5-amino-4-imidazolecarboxamide. 1-(5'-Phosphoribosyl)-5-amino-4-(N-succinocarboxamide)-imidazole <=> Fumarate + 1-(5'-Phosphoribosyl)-5-amino-4-imidazolecarboxamide (R04559, EC 4.3.2.2). Catalysed by adenylosuccinate lyase: purB (HC341_09805).
Step 10: 1-(5'-Phosphoribosyl)-5-amino-4-imidazolecarboxamide <=> 1-(5'-Phosphoribosyl)-5-formamido-4-imidazolecarboxamide. 10-Formyltetrahydrofolate + 1-(5'-Phosphoribosyl)-5-amino-4-imidazolecarboxamide <=> Tetrahydrofolate + 1-(5'-Phosphoribosyl)-5-formamido-4-imidazolecarboxamide (R04560, EC 2.1.2.3). Catalysed by phosphoribosylaminoimidazolecarboxamide formyltransferase / IMP cyclohydrolase: purH (HC341_15435).
Step 11: 1-(5'-Phosphoribosyl)-5-formamido-4-imidazolecarboxamide <=> IMP. IMP + H2O <=> 1-(5'-Phosphoribosyl)-5-formamido-4-imidazolecarboxamide (R01127, EC 3.5.4.10). Catalysed by phosphoribosylaminoimidazolecarboxamide formyltransferase / IMP cyclohydrolase: purH.

Reaction sequence 6:
Step 1: L-Glutamate <=> L-Glutamyl-tRNA(Glu). tRNA(Glu) + L-Glutamate + ATP <=> L-Glutamyl-tRNA(Glu) + Diphosphate + AMP (R05578, EC 6.1.1.17). Catalysed by glutamyl-tRNA synthetase: gltX (HC341_13850).
Step 2: L-Glutamyl-tRNA(Glu) <=> (S)-4-Amino-5-oxopentanoate. L-Glutamyl-tRNA(Glu) + NADPH + H+ <=> (S)-4-Amino-5-oxopentanoate + tRNA(Glu) + NADP+ (R04109, EC 1.2.1.70). Catalysed by glutamyl-tRNA reductase: HC341_15230.
Step 3: (S)-4-Amino-5-oxopentanoate <=> 5-Aminolevulinate. 5-Aminolevulinate <=> (S)-4-Amino-5-oxopentanoate (R02272, EC 5.4.3.8). Catalysed by glutamate-1-semialdehyde 2,1-aminomutase: hemL (HC341_15490).

This pathway is Metabolic pathways - Aquisalimonas sp. 2447.
KEGG pathway nax01100
Class: Pathway map
